Model Exported from COBRA Toolbox (hongzhonglu/yeast_GEM_multi_omics_analysis): Phenylalanine metabolism
Organism: Saccharomyces cerevisiae S288C
7 reactions and 10 genes.

1. aldehyde dehydrogenase (2-phenylethanol, NAD)
   H+ + NADH + phenylacetaldehyde => 2-phenylethanol + NAD  (cytoplasm)
   Genes: ADH4 [YGL256W] or ADH3 [YMR083W]

2. phenylpyruvate decarboxylase
   H+ + keto-phenylpyruvate => CO2 + phenylacetaldehyde  (cytoplasm)
   Genes: ARO10 [YDR380W]
   Note: MetaNetX ID curated (PR #220)

3. aldehyde dehydrogenase (2-phenylethanol, NAD)
   H+ + NADH + phenylacetaldehyde => 2-phenylethanol + NAD  (cytoplasm)
   Genes: ADH5 [YBR145W] or SFA1 [YDL168W] or ADH1 [YOL086C]

4. aldehyde dehydrogenase (phenylacetaldehyde, NAD)
   H2O + NAD + phenylacetaldehyde => 2 H+ + NADH + phenylacetic acid  (cytoplasm)
   Genes: ALD3 [YMR169C] or ALD2 [YMR170C]

5. R06790
   H+ + phenylacetic acid => 4-hydroxyphenyl acetate  (cytoplasm)
   Note: metabolites observed in metabolomics data (PR #156) | MetaNetX ID curated (PR #220)

6. D-amino-acid N-acetyltransferase HPA3 (DNT) (EC 2.3.1.36) (EC 2.3.1.48) (Histone and other protein acetyltransferase 3)
   acetyl-CoA + [protein]-L-lysine <=> CoA + H+ + [protein]-N(6)-acetyl-L-lysine  (cytoplasm)
   Genes: HPA3 [YEL066W]
   Note: added after new annotation (PR #142)

7. D-phenylalanine N-acetyltransferase
   acetyl-CoA + D-phenylalanine => CoA + N-acetyl-D-phenylalanine  (cytoplasm)
   Genes: HPA3 [YEL066W] or HPA2 [YPR193C]
   Note: New rxns from databases curation (PR #304)